One subsystem of YL45 (AGStecher/OMM12-Resource), a genome-scale metabolic model of Turicimonas muris: 17 reactions and 1 gene.

- ATP + 2'-Deoxy-5-hydroxymethylcytidine-5'-diphosphate <=> ADP + 2'-Deoxy-5-hydroxymethylcytidine-5'-triphosphate in the cytosol. ATP:2'-deoxy-5-hydroxymethylcytidine-5'-diphosphate phosphotransferase (EC 2.7.4.6), encoded by QQQ96172_1. KEGG R00139; MetaNetX MNXR106405.
- ATP + UDP <=> ADP + UTP in the cytosol. ATP:UDP phosphotransferase (EC 2.7.4.6), encoded by QQQ96172_1. KEGG R00156; MetaNetX MNXR101935.
- ATP + GDP <=> ADP + GTP in the cytosol. ATP:GDP phosphotransferase (EC 2.7.4.6), encoded by QQQ96172_1. KEGG R00330; MetaNetX MNXR96119.
- ATP + NDP <=> ADP + NTP in the cytosol. ATP:nucleoside-diphosphate phosphotransferase (EC 2.7.4.6), encoded by QQQ96172_1. KEGG R00331; MetaNetX MNXR106478.
- ATP + CDP <=> ADP + CTP in the cytosol. ATP:CDP phosphotransferase (EC 2.7.4.6), encoded by QQQ96172_1. KEGG R00570; MetaNetX MNXR101936.
- ATP + IDP <=> ADP + ITP in the cytosol. ATP:IDP phosphotransferase (EC 2.7.4.6), encoded by QQQ96172_1. KEGG R00722; MetaNetX MNXR101941.
- ATP + dTDP <=> ADP + TTP in the cytosol. ATP:dTDP phosphotransferase (EC 2.7.4.6), encoded by QQQ96172_1. KEGG R02093; MetaNetX MNXR101937.
- ATP + dIDP <=> ADP + dITP in the cytosol. ATP:dIDP phosphotransferase (EC 2.7.4.6), encoded by QQQ96172_1. KEGG R03530; MetaNetX MNXR101934.
- ATP + dADP <=> ADP + dATP in the cytosol. ATP:dADP phosphotransferase (EC 2.7.4.6), encoded by QQQ96172_1. KEGG R01137; MetaNetX MNXR101940.
- ATP + dGDP <=> ADP + dGTP in the cytosol. ATP:dGDP phosphotransferase (EC 2.7.4.6), encoded by QQQ96172_1. KEGG R01857; MetaNetX MNXR96118.
- ATP + dCDP <=> ADP + dCTP in the cytosol. ATP:dCDP phosphotransferase (EC 2.7.4.6), encoded by QQQ96172_1. KEGG R02326; MetaNetX MNXR101939.
- ATP + dUDP <=> ADP + dUTP in the cytosol. ATP:dUDP phosphotransferase (EC 2.7.4.6), encoded by QQQ96172_1. KEGG R02331; MetaNetX MNXR101938.
- ADP + trdrd => H2O + dADP + trdox in the cytosol. 2'-Deoxyadenosine 5'-diphosphate:oxidized-thioredoxin 2'-oxidoreductase (EC 1.17.4.1), no gene assigned. KEGG R02017; MetaNetX MNXR104060.
- H2O + trdox + 2'-Deoxyribonucleoside diphosphate <=> trdrd + Ribonucleoside diphosphate in the cytosol. 2'-Deoxyribonucleoside diphosphate:oxidized-thioredoxin 2'-oxidoreductase (EC 1.17.4.1), no gene assigned. KEGG R04294; MetaNetX MNXR108790.
- GDP + trdrd => H2O + dGDP + trdox in the cytosol. 2'-Deoxyguanosine 5'-diphosphate:oxidized-thioredoxin 2'-oxidoreductase (EC 1.17.4.1), no gene assigned. KEGG R02019; MetaNetX MNXR104062.
- UDP + trdrd => H2O + dUDP + trdox in the cytosol. 2'-Deoxyuridine 5'-diphosphate:oxidized-thioredoxin 2'-oxidoreductase (EC 1.17.4.1), no gene assigned. KEGG R02018; MetaNetX MNXR104066.
- CDP + trdrd => H2O + dCDP + trdox in the cytosol. 2'-Deoxycytidine diphosphate:oxidized-thioredoxin 2'-oxidoreductase (EC 1.17.4.1), no gene assigned. KEGG R02024; MetaNetX MNXR104064.

Subsystem: guanosine deoxyribonucleotides de novo biosynthesis I